A KEGG organism pathway
Organism: Chlamydia trachomatis L2b/Canada1 (Prokaryotes > Bacteria > Chlamydiota > Chlamydia)
The steps and any description are KEGG's general ones. This genome's genes are matched to them by orthology.

[Reaction sequence 1]
Step 1: beta-D-Glucose 6-phosphate => D-Glucono-1,5-lactone 6-phosphate. beta-D-Glucose 6-phosphate + NADP+ <=> D-Glucono-1,5-lactone 6-phosphate + NADPH + H+ (R02736, EC 1.1.1.363, 1.1.1.49). Catalysed by glucose-6-phosphate 1-dehydrogenase: L2BCAN1_00187. Alternatively: beta-D-Glucose 6-phosphate + NAD+ <=> D-Glucono-1,5-lactone 6-phosphate + NADH + H+ (R10907, EC 1.1.1.363). Catalysed by glucose-6-phosphate 1-dehydrogenase: L2BCAN1_00187.
Step 2: D-Glucono-1,5-lactone 6-phosphate => 6-Phospho-D-gluconate. D-Glucono-1,5-lactone 6-phosphate + H2O <=> 6-Phospho-D-gluconate (R02035, EC 3.1.1.31). Catalysed by 6-phosphogluconolactonase: L2BCAN1_00188.
Step 3: 6-Phospho-D-gluconate => D-Ribulose 5-phosphate. 6-Phospho-D-gluconate + NADP+ <=> D-Ribulose 5-phosphate + CO2 + NADPH + H+ (R01528, EC 1.1.1.44). Catalysed by 6-phosphogluconate dehydrogenase: L2BCAN1_00066. Alternatively: 6-Phospho-D-gluconate + NAD+ <=> D-Ribulose 5-phosphate + CO2 + NADH + H+ (R10221, EC 1.1.1.343). Catalysed by 6-phosphogluconate dehydrogenase: L2BCAN1_00066.
Step 4: D-Ribulose 5-phosphate <=> D-Xylulose 5-phosphate (R01529, EC 5.1.3.1). Catalysed by ribulose-phosphate 3-epimerase: L2BCAN1_00124.
Step 5: From the product of step 3: D-Ribulose 5-phosphate <=> D-Ribose 5-phosphate. D-Ribose 5-phosphate <=> D-Ribulose 5-phosphate (R01056, EC 5.3.1.6). Catalysed by ribose 5-phosphate isomerase A: L2BCAN1_00218.
Step 6: D-Ribose 5-phosphate + D-Xylulose 5-phosphate <=> Sedoheptulose 7-phosphate + D-Glyceraldehyde 3-phosphate. Sedoheptulose 7-phosphate + D-Glyceraldehyde 3-phosphate <=> D-Ribose 5-phosphate + D-Xylulose 5-phosphate (R01641, EC 2.2.1.1). Catalysed by transketolase: L2BCAN1_00799.
Step 7: Sedoheptulose 7-phosphate + D-Glyceraldehyde 3-phosphate <=> D-Erythrose 4-phosphate + D-Fructose 6-phosphate (R08575, EC 2.2.1.2). Catalysed by transaldolase: L2BCAN1_00320.
Step 8: D-Erythrose 4-phosphate + D-Xylulose 5-phosphate <=> D-Fructose 6-phosphate + D-Glyceraldehyde 3-phosphate. D-Fructose 6-phosphate + D-Glyceraldehyde 3-phosphate <=> D-Erythrose 4-phosphate + D-Xylulose 5-phosphate (R01067, EC 2.2.1.1). Catalysed by transketolase: L2BCAN1_00799.
Step 9: D-Fructose 6-phosphate <=> alpha-D-Glucose 6-phosphate. alpha-D-Glucose 6-phosphate <=> D-Fructose 6-phosphate (R13199, EC 5.3.1.9). Catalysed by glucose-6-phosphate isomerase: L2BCAN1_00393.
Step 10: alpha-D-Glucose 6-phosphate <=> beta-D-Glucose 6-phosphate (R02739, EC 5.3.1.9). Catalysed by glucose-6-phosphate isomerase: L2BCAN1_00393.

[Further reactions]
- D-Fructose 6-phosphate => D-Fructose 1,6-bisphosphate. ATP + D-Fructose 6-phosphate <=> ADP + D-Fructose 1,6-bisphosphate (R00756, EC 2.7.1.11). Catalysed by 6-phosphofructokinase 1: L2BCAN1_00208.
- D-Fructose 1,6-bisphosphate <=> D-Glyceraldehyde 3-phosphate. D-Fructose 1,6-bisphosphate <=> Glycerone phosphate + D-Glyceraldehyde 3-phosphate (R01068, EC 4.1.2.13). Catalysed by fructose-bisphosphate aldolase, class I: L2BCAN1_00220.
- D-Fructose 6-phosphate <=> D-Fructose 1,6-bisphosphate. Diphosphate + D-Fructose 6-phosphate <=> Orthophosphate + D-Fructose 1,6-bisphosphate (R00764, EC 2.7.1.90). Catalysed by diphosphate-dependent phosphofructokinase: L2BCAN1_00210.
- alpha-D-Glucose 6-phosphate <=> beta-D-Fructose 6-phosphate (R02740, EC 5.3.1.9). Catalysed by glucose-6-phosphate isomerase: L2BCAN1_00393.

This pathway is Pentose phosphate pathway - Chlamydia trachomatis L2b/Canada1.
KEGG pathway ctlc00030
Class: Metabolism > Carbohydrate metabolism

[Modules complete in this genome]
- Pentose phosphate pathway (Pentose phosphate cycle) (M00004)
- Pentose phosphate pathway, oxidative phase, glucose-6P => ribulose-5P (M00006)
- Pentose phosphate pathway, non-oxidative phase, fructose-6P => ribose-5P (M00007)
